Cardiolipin Biosynthesis CL(a-13:0/i-19:0/i-14:0/i-18:0) (SMP0047669, PW048575)

Organism: Homo sapiens
Category: Disease

Description:
Cardiolipin (CL) is an important component of the inner mitochondrial membrane where it constitutes about 20% of the total lipid composition. It is essential for the optimal function of numerous enzymes that are involved in mitochondrial energy metabolism. (Wikipedia) Cardiolipin biosynthesis occurs mainly in the mitochondria, but there also exists an alternative synthesis route for CDP-diacylglycerol that takes place in the endoplasmic reticulum. This second route may supplement this pathway. All membrane-localized enzymes are coloured dark green in the image. First, dihydroxyacetone phosphate (or glycerone phosphate) from glycolysis is used by the cytosolic enzyme glycerol-3-phosphate dehydrogenase [NAD(+)] to synthesize sn-glycerol 3-phosphate. Second, the mitochondrial outer membrane enzyme glycerol-3-phosphate acyltransferase esterifies an acyl-group to the sn-1 position of sn-glycerol 3-phosphate to form 1-acyl-sn-glycerol 3-phosphate (lysophosphatidic acid or LPA). Third, the enzyme 1-acyl-sn-glycerol-3-phosphate acyltransferase converts LPA into phosphatidic acid (PA or 1,2-diacyl-sn-glycerol 3-phosphate) by esterifying an acyl-group to the sn-2 position of the glycerol backbone. PA is then transferred to the inner mitochondrial membrane to continue cardiolipin synthesis. Fourth, magnesium-dependent phosphatidate cytidylyltransferase catalyzes the conversion of PA into CDP-diacylglycerol. Fifth, CDP-diacylglycerol--glycerol-3-phosphate 3-phosphatidyltransferase synthesizes phosphatidylglycerophosphate (PGP). Sixth, phosphatidylglycerophosphatase and protein-tyrosine phosphatase dephosphorylates PGP to form phosphatidylglycerol (PG). Last, cardiolipin synthase catalyzes the synthesis of cardiolipin by transferring a phosphatidyl group from a second CDP-diacylglycerol to PG. It requires a divalent metal cation cofactor. Newly synthesized cardiolipins undergo remodeling, a process carried out by the enzyme tafazzin. A mutated tafazzin gene disrupts this post-synthetic remodeling and causes Barth syndrome (BTHS), an X-linked human disease (PMID: 16973164). BTHS patients seem to lack acyl specificity and consequently, many potential cardiolipin species can exist (PMID: 16226238).

Proteins:
Phosphatidate cytidylyltransferase 2 (CDS2, O95674); Cardiolipin synthase (CRLS1, Q9UJA2); CDP-diacylglycerol--glycerol-3-phosphate 3-phosphatidyltransferase, mitochondrial (PGS1, Q32NB8); Glycerol-3-phosphate acyltransferase 1, mitochondrial (GPAM, Q9HCL2); Glycerol-3-phosphate dehydrogenase [NAD(+)], cytoplasmic (GPD1, P21695); Phosphatidylglycerophosphatase and protein-tyrosine phosphatase 1 (PTPMT1, Q8WUK0); 1-acyl-sn-glycerol-3-phosphate acyltransferase epsilon (AGPAT5, Q9NUQ2)

Metabolites:
Anteisotridecanoyl-CoA; CDP-DG(a-13:0/i-19:0); CDP-DG(i-14:0/i-18:0); CL(a-13:0/i-19:0/i-14:0/i-18:0); Coenzyme A; Cytidine monophosphate; Cytidine triphosphate; Dihydroxyacetone phosphate; Glycerol 3-phosphate; Hydrogen Ion; Isononadecanoyl-CoA; LPA(a-13:0/0:0); NAD; NADH; PA(a-13:0/i-19:0); PG(a-13:0/i-19:0); PGP(a-13:0/i-19:0); Phosphate; Pyrophosphate; Water

Reactions and transport:
1. NADH + Dihydroxyacetone phosphate + Hydrogen Ion => NAD + Glycerol 3-phosphate; catalyst: Glycerol-3-phosphate dehydrogenase [NAD(+)], cytoplasmic (GPD1)
2. Anteisotridecanoyl-CoA + Glycerol 3-phosphate => Coenzyme A + LPA(a-13:0/0:0); catalyst: Glycerol-3-phosphate acyltransferase 1, mitochondrial (GPAM)
3. LPA(a-13:0/0:0) + Isononadecanoyl-CoA => Coenzyme A + PA(a-13:0/i-19:0); catalyst: 1-acyl-sn-glycerol-3-phosphate acyltransferase epsilon (AGPAT5)
4. Cytidine triphosphate + PA(a-13:0/i-19:0) => CDP-DG(a-13:0/i-19:0) + Pyrophosphate; catalyst: Phosphatidate cytidylyltransferase 2 (CDS2); EC 2.7.7.41
5. CDP-DG(a-13:0/i-19:0) + Glycerol 3-phosphate => Cytidine monophosphate + PGP(a-13:0/i-19:0); catalyst: CDP-diacylglycerol--glycerol-3-phosphate 3-phosphatidyltransferase, mitochondrial (PGS1); EC 2.7.8.5
6. Water + PGP(a-13:0/i-19:0) => PG(a-13:0/i-19:0) + Phosphate; catalyst: Phosphatidylglycerophosphatase and protein-tyrosine phosphatase 1 (PTPMT1)
7. PG(a-13:0/i-19:0) + CDP-DG(i-14:0/i-18:0) => Cytidine monophosphate + CL(a-13:0/i-19:0/i-14:0/i-18:0); catalyst: Cardiolipin synthase (CRLS1)

Linked pathways:
Glycolysis via Dihydroxyacetone phosphate

References:
PMID 16678169, PMID 21173190, PMID 22409430, PMID 18238778, PMID 16460752, PMID 24549054, PMID 7772607, PMID 14702039, PMID 17974005